De Novo Triacylglycerol Biosynthesis TG(18:4(6Z,9Z,12Z,15Z)/20:3(8Z,11Z,14Z)/20:5(5Z,8Z,11Z,14Z,17Z)) (SMP0067346, PW068356)

Organism: Mus musculus
Category: Metabolic
Propagated by homology from PW034300

Description:
A triglyceride (TG, triacylglycerol, TAG, or triacylglyceride) is an ester derived from glycerol and three fatty acids. Triglycerides are the main constituents of body fat in humans and other animals, as well as vegetable fat. They are also present in the blood to enable the bidirectional transference of adipose fat and blood glucose from the liver, and are a major component of human skin oils (Wikipedia). De novo biosynthesis of triglycerides is also known as the phosphatidic acid pathway, and it is mainly associated with the liver and adipose tissue. All membrane-localized enzymes are coloured dark green in the image. First, dihydroxyacetone phosphate (or glycerone phosphate) from glycolysis is used by the cytosolic enzyme glycerol-3-phosphate dehydrogenase [NAD(+)] to synthesize sn-glycerol 3-phosphate. Second, the mitochondrial outer membrane enzyme glycerol-3-phosphate acyltransferase esterifies an acyl-group to the sn-1 position of sn-glycerol 3-phosphate to form 1-acyl-sn-glycerol 3-phosphate (lysophosphatidic acid or LPA). The next three steps are localized to the endoplasmic reticulum membrane. The enzyme 1-acyl-sn-glycerol-3-phosphate acyltransferase converts LPA into phosphatidic acid (1,2-diacyl-sn-glycerol 3-phosphate) by esterifying an acyl-group to the sn-2 position of the glycerol backbone. Next, magnesium-dependent phosphatidate phosphatase catalyzes the conversion of phosphatidic acid into diacylglycerol. Last, the enzyme diacylglycerol O-acyltransferase synthesizes triacylglycerol from diacylglycerol and a fatty acyl-CoA.

Reactions:
1. NADH + Dihydroxyacetone phosphate + Hydrogen Ion => NAD + Glycerol 3-phosphate; enzyme: Glycerol-3-phosphate dehydrogenase [NAD(+)], cytoplasmic (Gpd1)
2. Glycerol 3-phosphate + Stearidonoyl-CoA => Coenzyme A + LPA(18:4(6Z,9Z,12Z,15Z)/0:0); enzyme: Glycerol-3-phosphate acyltransferase 1, mitochondrial (Gpam)
3. Transport: LPA(18:4(6Z,9Z,12Z,15Z)/0:0) [Mitochondrial Outer Membrane] => LPA(18:4(6Z,9Z,12Z,15Z)/0:0) [Endoplasmic Reticulum Membrane]
4. Dihomo-gamma-Linolenoyl-CoA + LPA(18:4(6Z,9Z,12Z,15Z)/0:0) => Coenzyme A + PA(18:4(6Z,9Z,12Z,15Z)/20:3(8Z,11Z,14Z)); enzyme: 1-acyl-sn-glycerol-3-phosphate acyltransferase beta (Agpat2)
5. Water + PA(18:4(6Z,9Z,12Z,15Z)/20:3(8Z,11Z,14Z)) => DG(18:4(6Z,9Z,12Z,15Z)/20:3(8Z,11Z,14Z)/0:0) + Phosphate; enzyme: Phosphatidate phosphatase LPIN1 (Lpin1)
6. Eicosapentaenoyl-CoA + DG(18:4(6Z,9Z,12Z,15Z)/20:3(8Z,11Z,14Z)/0:0) => Coenzyme A + TG(18:4(6Z,9Z,12Z,15Z)/20:3(8Z,11Z,14Z)/20:5(5Z,8Z,11Z,14Z,17Z)); enzyme: Diacylglycerol O-acyltransferase 1 (Dgat1)

Linked pathways:
Glycolysis via Dihydroxyacetone phosphate

Proteins:
Diacylglycerol O-acyltransferase 1 (Dgat1, Q9Z2A7); Glycerol-3-phosphate acyltransferase 1, mitochondrial (Gpam, Q61586); Phosphatidate phosphatase LPIN1 (Lpin1, Q91ZP3); 1-acyl-sn-glycerol-3-phosphate acyltransferase beta (Agpat2, Q8K3K7); Glycerol-3-phosphate dehydrogenase [NAD(+)], cytoplasmic (Gpd1, P13707)

Metabolites:
Coenzyme A; DG(18:4(6Z,9Z,12Z,15Z)/20:3(8Z,11Z,14Z)/0:0); Dihomo-gamma-Linolenoyl-CoA; Dihydroxyacetone phosphate; Eicosapentaenoyl-CoA; Glycerol 3-phosphate; Hydrogen Ion; LPA(18:4(6Z,9Z,12Z,15Z)/0:0); NAD; NADH; PA(18:4(6Z,9Z,12Z,15Z)/20:3(8Z,11Z,14Z)); Phosphate; Stearidonoyl-CoA; TG(18:4(6Z,9Z,12Z,15Z)/20:3(8Z,11Z,14Z)/20:5(5Z,8Z,11Z,14Z,17Z)); Water

References:
PMID 8944226